One subsystem of Path2Models BMID000000141853, a genome-scale metabolic model of Salmonella enterica subsp. enterica serovar Typhimurium str. T000240: 9 reactions and 16 genes.
The model assigns no subsystems; reactions are grouped by the KEGG pathway of their KEGG reaction, so a group may be only a fragment of its pathway. Arrows are two-way because the pipeline did not curate directions.

- H(+) + beta-D-glucose 6-phosphate(2-) + ADP ⇌ ATP + D-glucopyranose in the intracellular. ATP:D-glucose 6-phosphotransferase (EC 2.7.1.1, 2.7.1.2), encoded by STMDT12_C24260. KEGG R00299.
- H(+) + dTDP-4-dehydro-6-deoxy-L-mannose(2-) + NADPH ⇌ NADP(+) + dTDP-6-deoxy-beta-L-mannose in the intracellular. dTDP-6-deoxy-L-talose:NADP+ 4-oxidoreductase (EC 1.1.1.133, 1.1.1.134), encoded by STMDT12_C21180 or MetaCyc_GH9O_932_MONOMER. KEGG R02776, R02777.
- dTDP-4-dehydro-6-deoxy-L-mannose(2-) ⇌ dTDP-4-dehydro-6-deoxy-alpha-D-glucose in the intracellular. dTDP-4-dehydro-6-deoxy-D-glucose 3,5-epimerase (EC 5.1.3.13), encoded by STMDT12_C21160 or MetaCyc_GH9O_934_MONOMER. KEGG R06514.
- H2O + dTDP-4-dehydro-6-deoxy-alpha-D-glucose ⇌ dTDP-alpha-D-glucose in the intracellular. dTDPglucose 4,6-hydro-lyase (EC 4.2.1.46), encoded by STMDT12_C21190 or STMDT12_C40760 or MetaCyc_GH9O_931_MONOMER or MetaCyc_GH9O_4857_MONOMER. KEGG R06513.
- H(+) + diphosphate(3-) + dTDP-alpha-D-glucose ⇌ H(+) + dTTP(3-) + alpha-D-glucose 1-phosphate(2-) in the intracellular. dTTP:alpha-D-glucose-1-phosphate thymidylyltransferase (EC 2.7.7.24, 2.7.7.33), encoded by STMDT12_C21170 or MetaCyc_GH9O_4858_MONOMER. KEGG R02328.
- beta-D-glucose 6-phosphate(2-) ⇌ alpha-D-glucose 1-phosphate(2-) in the intracellular. alpha-D-Glucose 1-phosphate 1,6-phosphomutase (EC 5.4.2.2, 5.4.2.5), encoded by STMDT12_C07540. KEGG R08639.
- H(+) + NADH(2-) + 2,4,6/3,5-pentahydroxycyclohexanone ⇌ myo-inositol + NAD(+) in the intracellular. myo-Inositol:NAD+ 2-oxidoreductase (EC 1.1.1.18), encoded by STMDT12_C45540 or STMDT12_C45600. KEGG R01183.
- H2O + 1D-myo-inositol 3-phosphate(2-) ⇌ myo-inositol + phosphate in the intracellular. 1D-myo-Inositol 3-phosphate phosphohydrolase (EC 3.1.3.25), encoded by STMDT12_C25660 or MetaCyc_GH9O_383_MONOMER. KEGG R01187.
- beta-D-glucose 6-phosphate(2-) ⇌ 1D-myo-inositol 3-phosphate(2-) in the intracellular. 1D-myo-inositol-3-phosphate lyase (isomerizing) (EC 5.5.1.4), no gene assigned. KEGG R07324.

Subsystem: Streptomycin biosynthesis